Metabolic pathways - Subtercola sp. PAMC28395 (part 2 of 6)
KEGG pathway subt01100
Organism: Subtercola sp. PAMC28395 (Prokaryotes > Bacteria > Actinomycetota > Subtercola)
The steps and any description are KEGG's general ones. This genome's genes are matched to them by orthology.

[Threonine biosynthesis, aspartate => homoserine => threonine (module M00018, complete in this genome)]
Step 3: L-Aspartate 4-semialdehyde <=> L-Homoserine. L-Homoserine + NAD+ <=> L-Aspartate 4-semialdehyde + NADH + H+ (R01773, EC 1.1.1.3). Catalysed by homoserine dehydrogenase: KPL76_12775. Alternatively: L-Homoserine + NADP+ <=> L-Aspartate 4-semialdehyde + NADPH + H+ (R01775, EC 1.1.1.3). Catalysed by homoserine dehydrogenase: KPL76_12775.
Step 4: L-Homoserine <=> O-Phospho-L-homoserine. ATP + L-Homoserine <=> ADP + O-Phospho-L-homoserine (R01771, EC 2.7.1.39). Catalysed by homoserine kinase: KPL76_12765.
Step 5: O-Phospho-L-homoserine <=> L-Threonine. O-Phospho-L-homoserine + H2O <=> L-Threonine + Orthophosphate (R01466, EC 4.2.3.1). Catalysed by threonine synthase: KPL76_12770.

[Pyrimidine deoxyribonucleotide biosynthesis, UDP => dTTP (module M00938, complete in this genome)]
Step 1: UDP <=> dUDP. Reaction R02018 (nrdE, nrdF), as in step 7 of module M00053.
Step 2: dUDP <=> dUTP. Reaction R02331 (ndk), as in step 8 of module M00053.
Step 3: dUTP <=> dUMP. dUTP + H2O <=> dUMP + Diphosphate (R02100, EC 3.6.1.23). Catalysed by dUTP diphosphatase: dut (KPL76_11875).
Step 4: dUMP <=> dTMP. dUMP + 5,10-Methylenetetrahydrofolate <=> Dihydrofolate + dTMP (R02101, EC 2.1.1.45). Catalysed by thymidylate synthase: KPL76_01365.
Step 5: dTMP <=> dTDP. ATP + dTMP <=> ADP + dTDP (R02094, EC 2.7.4.9). Catalysed by dTMP kinase: tmk (KPL76_06075).
Step 6: dTDP <=> dTTP. ATP + dTDP <=> ADP + dTTP (R02093, EC 2.7.4.6). Catalysed by nucleoside-diphosphate kinase: ndk.

[Ornithine-ammonia cycle (module M00978, complete in this genome)]
Step 1: Ammonia <=> L-Glutamine. ATP + L-Glutamate + Ammonia <=> ADP + Orthophosphate + L-Glutamine (R00253, EC 6.3.1.2). Catalysed by glutamine synthetase: KPL76_11975, glnA (KPL76_11980), KPL76_11995.
Step 2: L-Glutamine <=> Carbamoyl phosphate. 2 ATP + L-Glutamine + HCO3- + H2O <=> 2 ADP + Orthophosphate + L-Glutamate + Carbamoyl phosphate (R00575, EC 6.3.5.5). Catalysed by carbamoyl-phosphate synthase large subunit: carB (KPL76_11465); carbamoyl-phosphate synthase small subunit: carA (KPL76_11470).
Step 3: Carbamoyl phosphate <=> L-Citrulline. Carbamoyl phosphate + L-Ornithine <=> Orthophosphate + L-Citrulline (R01398, EC 2.1.3.3). Catalysed by ornithine carbamoyltransferase: argF (KPL76_09895).
Step 4: L-Citrulline <=> N-(L-Arginino)succinate. ATP + L-Citrulline + L-Aspartate <=> AMP + Diphosphate + N-(L-Arginino)succinate (R01954, EC 6.3.4.5). Catalysed by argininosuccinate synthase: KPL76_09900.
Step 5: N-(L-Arginino)succinate <=> L-Arginine. N-(L-Arginino)succinate <=> Fumarate + L-Arginine (R01086, EC 4.3.2.1). Catalysed by argininosuccinate lyase: argH (KPL76_09905).
Step 6: L-Arginine <=> CO2 + Ammonia. L-Arginine + 2 H2O <=> L-Ornithine + CO2 + 2 Ammonia (R13308, EC 3.5.3.27). Catalysed by arginine dihydrolase: KPL76_04125.

[Ornithine biosynthesis, glutamate => ornithine (module M00028, complete in this genome)]
Step 1: L-Glutamate <=> N-Acetyl-L-glutamate. Acetyl-CoA + L-Glutamate <=> CoA + N-Acetyl-L-glutamate (R00259, EC 2.3.1.1). Catalysed by amino-acid N-acetyltransferase: KPL76_01765; glutamate N-acetyltransferase / amino-acid N-acetyltransferase: argJ (KPL76_09880).
Step 2: N-Acetyl-L-glutamate <=> N-Acetyl-L-glutamate 5-phosphate. ATP + N-Acetyl-L-glutamate <=> ADP + N-Acetyl-L-glutamate 5-phosphate (R02649, EC 2.7.2.8). Catalysed by acetylglutamate kinase: argB (KPL76_09885).
Step 3: N-Acetyl-L-glutamate 5-phosphate <=> N-Acetyl-L-glutamate 5-semialdehyde. N-Acetyl-L-glutamate 5-semialdehyde + Orthophosphate + NADP+ <=> N-Acetyl-L-glutamate 5-phosphate + NADPH + H+ (R03443, EC 1.2.1.38). Catalysed by N-acetyl-gamma-glutamyl-phosphate reductase: argC (KPL76_09875).
Step 4: N-Acetyl-L-glutamate 5-semialdehyde <=> N-Acetylornithine. N-Acetylornithine + 2-Oxoglutarate <=> N-Acetyl-L-glutamate 5-semialdehyde + L-Glutamate (R02283, EC 2.6.1.11). Catalysed by acetylornithine/N-succinyldiaminopimelate aminotransferase: KPL76_09890.
Step 5: N-Acetylornithine <=> L-Ornithine. N-Acetylornithine + L-Glutamate <=> L-Ornithine + N-Acetyl-L-glutamate (R02282, EC 2.3.1.35). Catalysed by glutamate N-acetyltransferase / amino-acid N-acetyltransferase: argJ.

[Guanine ribonucleotide biosynthesis, IMP => GDP,GTP (module M00050, complete in this genome)]
Step 1: IMP <=> Xanthosine 5'-phosphate. IMP + NAD+ + H2O <=> Xanthosine 5'-phosphate + NADH + H+ (R01130, EC 1.1.1.205). Catalysed by IMP dehydrogenase: KPL76_00665, guaB (KPL76_00670).
Step 2: Xanthosine 5'-phosphate <=> GMP. ATP + Xanthosine 5'-phosphate + Ammonia <=> AMP + Diphosphate + GMP (R01230, EC 6.3.5.2). Catalysed by GMP synthase (glutamine-hydrolysing): guaA (KPL76_00640). Alternatively: ATP + Xanthosine 5'-phosphate + L-Glutamine + H2O <=> AMP + Diphosphate + GMP + L-Glutamate (R01231, EC 6.3.5.2). Catalysed by GMP synthase (glutamine-hydrolysing): guaA.
Step 3: GMP <=> GDP. ATP + GMP <=> ADP + GDP (R00332, EC 2.7.4.8). Catalysed by guanylate kinase: gmk (KPL76_11455).
Step 4: GDP <=> GTP. ATP + GDP <=> ADP + GTP (R00330, EC 2.7.4.6). Catalysed by nucleoside-diphosphate kinase: ndk.

[Pyrimidine ribonucleotide biosynthesis, UMP => UDP/UTP,CDP/CTP (module M00052, complete in this genome)]
Step 1: UMP <=> UDP. ATP + UMP <=> ADP + UDP (R00158, EC 2.7.4.22). Catalysed by uridylate kinase: pyrH (KPL76_08595).
Step 2: UDP <=> UTP. ATP + UDP <=> ADP + UTP (R00156, EC 2.7.4.6). Catalysed by nucleoside-diphosphate kinase: ndk.
Step 3: UTP <=> CTP. ATP + UTP + Ammonia <=> ADP + Orthophosphate + CTP (R00571, EC 6.3.4.2). Catalysed by CTP synthase: KPL76_09970. Alternatively: ATP + UTP + L-Glutamine + H2O <=> ADP + Orthophosphate + CTP + L-Glutamate (R00573, EC 6.3.4.2). Catalysed by CTP synthase: KPL76_09970.
Step 4: CTP <=> CDP. ATP + CDP <=> ADP + CTP (R00570, EC 2.7.4.6). Catalysed by nucleoside-diphosphate kinase: ndk.

[NAD biosynthesis, aspartate => quinolinate => NAD (module M00115, complete in this genome)]
Step 1: L-Aspartate <=> Iminoaspartate. L-Aspartate + Oxygen <=> Iminoaspartate + Hydrogen peroxide (R00481, EC 1.4.3.16). Catalysed by L-aspartate oxidase: nadB (KPL76_13135).
Step 2: Iminoaspartate <=> Quinolinate. Quinolinate + 2 H2O + Orthophosphate <=> Iminoaspartate + Glycerone phosphate (R04292, EC 2.5.1.72). Catalysed by quinolinate synthase: nadA (KPL76_13140).
Step 3: Quinolinate <=> Nicotinate D-ribonucleotide. Nicotinate D-ribonucleotide + Diphosphate + CO2 <=> Quinolinate + 5-Phospho-alpha-D-ribose 1-diphosphate (R03348, EC 2.4.2.19). Catalysed by nicotinate-nucleotide pyrophosphorylase (carboxylating): KPL76_13130.
Step 4: Nicotinate D-ribonucleotide <=> Deamino-NAD+. ATP + Nicotinate D-ribonucleotide <=> Diphosphate + Deamino-NAD+ (R03005, EC 2.7.7.18). Catalysed by nicotinate-nucleotide adenylyltransferase: nadD (KPL76_09160).
Step 5: Deamino-NAD+ <=> NAD+. ATP + Deamino-NAD+ + L-Glutamine + H2O <=> AMP + Diphosphate + NAD+ + L-Glutamate (R00257, EC 6.3.5.1). Catalysed by NAD+ synthase (glutamine-hydrolysing): KPL76_12000.

[Coenzyme A biosynthesis, pantothenate => CoA (module M00120, complete in this genome)]
Step 1: Pantothenate <=> D-4'-Phosphopantothenate. ATP + Pantothenate <=> ADP + D-4'-Phosphopantothenate (R03018, EC 2.7.1.33). Catalysed by type I pantothenate kinase: coaA (KPL76_00760).
Step 2: D-4'-Phosphopantothenate <=> (R)-4'-Phosphopantothenoyl-L-cysteine. CTP + D-4'-Phosphopantothenate + L-Cysteine <=> CMP + Diphosphate + (R)-4'-Phosphopantothenoyl-L-cysteine (R04231, EC 6.3.2.5). Catalysed by phosphopantothenoylcysteine decarboxylase / phosphopantothenate---cysteine ligase: coaBC (KPL76_11445).
Step 3: (R)-4'-Phosphopantothenoyl-L-cysteine <=> Pantetheine 4'-phosphate. (R)-4'-Phosphopantothenoyl-L-cysteine <=> Pantetheine 4'-phosphate + CO2 (R03269, EC 4.1.1.36). Catalysed by phosphopantothenoylcysteine decarboxylase / phosphopantothenate---cysteine ligase: coaBC.
Step 4: Pantetheine 4'-phosphate <=> Dephospho-CoA. ATP + Pantetheine 4'-phosphate <=> Diphosphate + Dephospho-CoA (R03035, EC 2.7.7.3). Catalysed by pantetheine-phosphate adenylyltransferase: coaD (KPL76_08040).
Step 5: Dephospho-CoA <=> CoA. ATP + Dephospho-CoA <=> ADP + CoA (R00130, EC 2.7.1.24). Catalysed by dephospho-CoA kinase: coaE (KPL76_11205).

[GABA (gamma-Aminobutyrate) shunt (module M00027, complete in this genome)]
Step 1: L-Glutamate <=> 4-Aminobutanoate. L-Glutamate <=> 4-Aminobutanoate + CO2 (R00261, EC 4.1.1.15). Catalysed by glutamate decarboxylase: KPL76_02135, KPL76_03570.
Step 2: 4-Aminobutanoate <=> Succinate semialdehyde. 4-Aminobutanoate + 2-Oxoglutarate <=> Succinate semialdehyde + L-Glutamate (R01648, EC 2.6.1.19). Catalysed by 4-aminobutyrate aminotransferase / (S)-3-amino-2-methylpropionate transaminase / 5-aminovalerate transaminase: KPL76_02215, gabT (KPL76_12620).
Step 3: Succinate semialdehyde <=> Succinate. Succinate semialdehyde + NAD+ + H2O <=> Succinate + NADH + H+ (R00713, EC 1.2.1.16). Catalysed by succinate-semialdehyde dehydrogenase / glutarate-semialdehyde dehydrogenase: KPL76_01470, KPL76_03115, KPL76_03165, KPL76_03760, KPL76_03900. Alternatively: Succinate semialdehyde + NADP+ + H2O <=> Succinate + NADPH + H+ (R00714, EC 1.2.1.16, 1.2.1.79). Catalysed by succinate-semialdehyde dehydrogenase / glutarate-semialdehyde dehydrogenase: KPL76_01470, KPL76_03115, KPL76_03165, KPL76_03760, KPL76_03900.

[Methionine degradation (module M00035, complete in this genome)]
Step 1: L-Methionine <=> S-Adenosyl-L-methionine. Orthophosphate + Diphosphate + S-Adenosyl-L-methionine <=> ATP + L-Methionine + H2O (R00177, EC 2.5.1.6). Catalysed by S-adenosylmethionine synthetase: metK (KPL76_11440).
Step 2: S-Adenosyl-L-methionine <=> S-Adenosyl-L-homocysteine. S-Adenosyl-L-methionine + DNA cytosine <=> S-Adenosyl-L-homocysteine + 5-Methylcytosine in DNA (R04858, EC 2.1.1.37). Catalysed by DNA (cytosine-5)-methyltransferase 1: KPL76_06290.
Step 3: S-Adenosyl-L-homocysteine <=> L-Homocysteine. S-Adenosyl-L-homocysteine + H2O <=> Adenosine + L-Homocysteine (R00192, EC 3.13.2.1). Catalysed by adenosylhomocysteinase: KPL76_04930.
Step 4: L-Serine + L-Homocysteine <=> L-Cystathionine. L-Serine + L-Homocysteine <=> L-Cystathionine + H2O (R01290, EC 4.2.1.22). Catalysed by cystathionine beta-synthase: KPL76_02310.

[Adenine ribonucleotide biosynthesis, IMP => ADP,ATP (module M00049, complete in this genome)]
Step 1: IMP <=> N6-(1,2-Dicarboxyethyl)-AMP. GTP + IMP + L-Aspartate <=> GDP + Orthophosphate + N6-(1,2-Dicarboxyethyl)-AMP (R01135, EC 6.3.4.4). Catalysed by adenylosuccinate synthase: KPL76_05290.
Step 2: N6-(1,2-Dicarboxyethyl)-AMP <=> AMP. N6-(1,2-Dicarboxyethyl)-AMP <=> Fumarate + AMP (R01083, EC 4.3.2.2). Catalysed by adenylosuccinate lyase: purB (KPL76_04470).
Step 3: AMP <=> ADP. ATP + AMP <=> 2 ADP (R00127, EC 2.7.4.3). Catalysed by adenylate kinase: KPL76_00905, KPL76_01145.
Step 4: ADP <=> ATP. ATP + NDP <=> ADP + Nucleoside triphosphate (R00331, EC 2.7.4.6). Catalysed by nucleoside-diphosphate kinase: ndk.

[UDP-Glc biosynthesis, Glc => UDP-Glc (module M00549, complete in this genome)]
Step 1: alpha-D-Glucose <=> alpha-D-Glucose 6-phosphate. Reaction R01786 (KPL76_05000, KPL76_10445), as in step 1 of module M00001. Alternatively: Reaction R02189 (KPL76_12025), as in step 1 of module M00001.
Step 2: alpha-D-Glucose 6-phosphate <=> D-Glucose 1-phosphate. D-Glucose 1-phosphate <=> alpha-D-Glucose 6-phosphate (R00959, EC 5.4.2.2). Catalysed by phosphoglucomutase: pgm (KPL76_04025).
Step 3: D-Glucose 1-phosphate <=> UDP-glucose. UTP + D-Glucose 1-phosphate <=> Diphosphate + UDP-glucose (R00289, EC 2.7.7.9). Catalysed by UTP--glucose-1-phosphate uridylyltransferase: galU (KPL76_14550).

[Glycine cleavage system (module M00621, complete in this genome)]
Step 1: Glycine + Lipoylprotein <=> [Protein]-S8-aminomethyldihydrolipoyllysine + CO2 (R03425, EC 1.4.4.2). Catalysed by glycine cleavage system P protein (glycine dehydrogenase): gcvP (KPL76_13625).
Step 2: [Protein]-S8-aminomethyldihydrolipoyllysine + Tetrahydrofolate <=> Dihydrolipoylprotein + 5,10-Methylenetetrahydrofolate + Ammonia (R04125, EC 2.1.2.10). Catalysed by glycine cleavage system T protein (aminomethyltransferase): gcvT (KPL76_13635).
Step 3: Dihydrolipoylprotein <=> Lipoylprotein. Dihydrolipoylprotein + NAD+ <=> Lipoylprotein + NADH + H+ (R03815, EC 1.8.1.4). Catalysed by dihydrolipoyl dehydrogenase: lpdA.
Step 4: From the substrate of step 2: Glycine + Tetrahydrofolate <=> Ammonia + 5,10-Methylenetetrahydrofolate. Glycine + Tetrahydrofolate + NAD+ <=> 5,10-Methylenetetrahydrofolate + Ammonia + CO2 + NADH + H+ (R01221, EC 1.4.1.27). Catalysed by glycine cleavage system P protein (glycine dehydrogenase): gcvP; dihydrolipoyl dehydrogenase: lpdA; glycine cleavage system T protein (aminomethyltransferase): gcvT; glycine cleavage system H protein: gcvH (KPL76_13630).

[Galactose degradation, Leloir pathway, galactose => alpha-D-glucose-1P (module M00632, complete in this genome)]
Step 1: D-Galactose <=> alpha-D-Galactose (R10619, EC 5.1.3.3). Catalysed by aldose 1-epimerase: KPL76_00515, KPL76_08410.
Step 2: alpha-D-Galactose <=> alpha-D-Galactose 1-phosphate. ATP + alpha-D-Galactose <=> ADP + alpha-D-Galactose 1-phosphate (R01092, EC 2.7.1.6). Catalysed by galactokinase: galK (KPL76_02190).
Step 3: alpha-D-Galactose 1-phosphate + UDP-glucose <=> UDP-alpha-D-galactose + D-Glucose 1-phosphate. UDP-glucose + alpha-D-Galactose 1-phosphate <=> D-Glucose 1-phosphate + UDP-alpha-D-galactose (R00955, EC 2.7.7.12). Catalysed by UDPglucose--hexose-1-phosphate uridylyltransferase: galT (KPL76_02195).
Step 4: UDP-alpha-D-galactose <=> UDP-glucose. UDP-glucose <=> UDP-alpha-D-galactose (R00291, EC 5.1.3.2). Catalysed by UDP-glucose 4-epimerase: galE (KPL76_02185), KPL76_06645.

[Leucine biosynthesis, 2-oxoisovalerate => 2-oxoisocaproate (module M00432, complete in this genome)]
Step 1: 3-Methyl-2-oxobutanoic acid + Acetyl-CoA <=> alpha-Isopropylmalate. alpha-Isopropylmalate + CoA <=> Acetyl-CoA + 3-Methyl-2-oxobutanoic acid + H2O (R01213, EC 2.3.3.13). Catalysed by 2-isopropylmalate synthase: leuA (KPL76_12235).
Step 2: alpha-Isopropylmalate => (2R,3S)-3-Isopropylmalate. alpha-Isopropylmalate <=> 2-Isopropylmaleate + H2O (R03968, EC 4.2.1.33). Catalysed by 3-isopropylmalate/(R)-2-methylmalate dehydratase large subunit: leuC (KPL76_07955); 3-isopropylmalate/(R)-2-methylmalate dehydratase small subunit: leuD (KPL76_07960). Then: (2R,3S)-3-Isopropylmalate <=> 2-Isopropylmaleate + H2O (R04001, EC 4.2.1.33). Catalysed by 3-isopropylmalate/(R)-2-methylmalate dehydratase large subunit: leuC; 3-isopropylmalate/(R)-2-methylmalate dehydratase small subunit: leuD.
Step 3: (2R,3S)-3-Isopropylmalate <=> 4-Methyl-2-oxopentanoate. (2R,3S)-3-Isopropylmalate + NAD+ <=> (2S)-2-Isopropyl-3-oxosuccinate + NADH + H+ (R04426, EC 1.1.1.85). Catalysed by 3-isopropylmalate dehydrogenase: KPL76_07045. Then: 4-Methyl-2-oxopentanoate + CO2 <=> (2S)-2-Isopropyl-3-oxosuccinate (R01652). Non-enzymatic.

[dTDP-L-Rha biosynthesis, Glc-1P => dTDP-L-Rha (module M00793, complete in this genome)]
Step 1: D-Glucose 1-phosphate <=> dTDP-glucose. dTTP + D-Glucose 1-phosphate <=> Diphosphate + dTDP-glucose (R02328, EC 2.7.7.24). Catalysed by glucose-1-phosphate thymidylyltransferase: rfbA (KPL76_05885).
Step 2: dTDP-glucose <=> dTDP-4-oxo-6-deoxy-D-glucose. dTDP-glucose <=> dTDP-4-oxo-6-deoxy-D-glucose + H2O (R06513, EC 4.2.1.46). Catalysed by dTDP-glucose 4,6-dehydratase: rfbB (KPL76_05890), KPL76_06670.
Step 3: dTDP-4-oxo-6-deoxy-D-glucose <=> dTDP-4-dehydro-beta-L-rhamnose (R06514, EC 5.1.3.13). Catalysed by dTDP-4-dehydrorhamnose 3,5-epimerase/reductase: KPL76_05895.
Step 4: dTDP-4-dehydro-beta-L-rhamnose <=> dTDP-L-rhamnose. dTDP-L-rhamnose + NADP+ <=> dTDP-4-dehydro-beta-L-rhamnose + NADPH + H+ (R02777, EC 1.1.1.133). Catalysed by dTDP-4-dehydrorhamnose 3,5-epimerase/reductase: KPL76_05895.

[Lipoic acid biosynthesis, plants and bacteria, octanoyl-ACP => dihydrolipoyl-E2/H (module M00881, complete in this genome)]
Step 1: Octanoyl-[acp] <=> [Lipoyl-carrier protein E2]-N6-octanoyl-L-lysine. Octanoyl-[acp] + Lipoyl-carrier protein E2 <=> [Lipoyl-carrier protein E2]-N6-octanoyl-L-lysine + Acyl-carrier protein (R12427, EC 2.3.1.181). Catalysed by lipoyl(octanoyl) transferase: lipB (KPL76_02920).
Step 2: [Lipoyl-carrier protein E2]-N6-octanoyl-L-lysine <=> Enzyme N6-(dihydrolipoyl)lysine. [Lipoyl-carrier protein E2]-N6-octanoyl-L-lysine + [Fe-S] cluster scaffold protein carrying a [4Fe-4S]2+ cluster + 2 S-Adenosyl-L-methionine + 2 Reduced [2Fe-2S] ferredoxin + 8 H+ <=> Enzyme N6-(dihydrolipoyl)lysine + [Fe-S] cluster scaffold protein + 2 Hydrogen sulfide + 4 Fe2+ + 2 L-Methionine + 2 5'-Deoxyadenosine + 2 Oxidized [2Fe-2S] ferredoxin (R12423, EC 2.8.1.8). Catalysed by lipoyl synthase: lipA (KPL76_02915).
Step 3: From the substrate of step 1: Octanoyl-[acp] <=> [Glycine cleavage system H]-N6-octanoyl-L-lysine. Octanoyl-[acp] + Glycine cleavage system H <=> [Glycine cleavage system H]-N6-octanoyl-L-lysine + Acyl-carrier protein (R12428, EC 2.3.1.181). Catalysed by lipoyl(octanoyl) transferase: lipB.
Step 4: [Glycine cleavage system H]-N6-octanoyl-L-lysine <=> Dihydrolipoylprotein. [Glycine cleavage system H]-N6-octanoyl-L-lysine + [Fe-S] cluster scaffold protein carrying a [4Fe-4S]2+ cluster + 2 S-Adenosyl-L-methionine + 2 Reduced [2Fe-2S] ferredoxin + 8 H+ <=> Dihydrolipoylprotein + [Fe-S] cluster scaffold protein + 2 Hydrogen sulfide + 4 Fe2+ + 2 L-Methionine + 2 5'-Deoxyadenosine + 2 Oxidized [2Fe-2S] ferredoxin (R12424, EC 2.8.1.8). Catalysed by lipoyl synthase: lipA.

[Serine biosynthesis, glycerate-3P => serine (module M00020, complete in this genome)]
Step 1: 3-Phospho-D-glycerate <=> 3-Phosphonooxypyruvate. 3-Phospho-D-glycerate + NAD+ <=> 3-Phosphonooxypyruvate + NADH + H+ (R01513, EC 1.1.1.95). Catalysed by D-3-phosphoglycerate dehydrogenase / 2-oxoglutarate reductase: serA (KPL76_07030).
Step 2: 3-Phosphonooxypyruvate <=> O-Phospho-L-serine. O-Phospho-L-serine + 2-Oxoglutarate <=> 3-Phosphonooxypyruvate + L-Glutamate (R04173, EC 2.6.1.52). Catalysed by phosphoserine aminotransferase: KPL76_00150.
Step 3: O-Phospho-L-serine <=> L-Serine. O-Phospho-L-serine + H2O <=> L-Serine + Orthophosphate (R00582, EC 3.1.3.3). Catalysed by phosphoserine phosphatase: serB (KPL76_11045).

[C10-C20 isoprenoid biosynthesis, bacteria (module M00364, complete in this genome)]
Step 1: Dimethylallyl diphosphate + Isopentenyl diphosphate <=> Geranyl diphosphate. Dimethylallyl diphosphate + Isopentenyl diphosphate <=> Diphosphate + Geranyl diphosphate (R01658, EC 2.5.1.1). Catalysed by geranylgeranyl diphosphate synthase, type I: KPL76_10470; geranylgeranyl diphosphate synthase, type II: KPL76_05045.
Step 2: Geranyl diphosphate + Isopentenyl diphosphate <=> trans,trans-Farnesyl diphosphate. Geranyl diphosphate + Isopentenyl diphosphate <=> Diphosphate + trans,trans-Farnesyl diphosphate (R02003, EC 2.5.1.10). Catalysed by geranylgeranyl diphosphate synthase, type I: KPL76_10470; geranylgeranyl diphosphate synthase, type II: KPL76_05045.
Step 3: trans,trans-Farnesyl diphosphate + Isopentenyl diphosphate <=> Geranylgeranyl diphosphate. trans,trans-Farnesyl diphosphate + Isopentenyl diphosphate <=> Diphosphate + Geranylgeranyl diphosphate (R02061, EC 2.5.1.29). Catalysed by geranylgeranyl diphosphate synthase, type I: KPL76_10470; geranylgeranyl diphosphate synthase, type II: KPL76_05045.

[Proline biosynthesis, glutamate => proline (module M00015, complete in this genome)]
Step 1: L-Glutamate <=> L-Glutamyl 5-phosphate. ATP + L-Glutamate <=> ADP + L-Glutamyl 5-phosphate (R00239, EC 2.7.2.11). Catalysed by glutamate 5-kinase: proB (KPL76_09145).
Step 2: L-Glutamyl 5-phosphate <=> L-Glutamate 5-semialdehyde. L-Glutamate 5-semialdehyde + Orthophosphate + NADP+ <=> L-Glutamyl 5-phosphate + NADPH + H+ (R03313, EC 1.2.1.41). Catalysed by glutamate-5-semialdehyde dehydrogenase: KPL76_09150.
Step 3: L-Glutamate 5-semialdehyde <=> (S)-1-Pyrroline-5-carboxylate. L-Glutamate 5-semialdehyde <=> (S)-1-Pyrroline-5-carboxylate + H2O (R03314). Non-enzymatic.
Step 4: (S)-1-Pyrroline-5-carboxylate <=> L-Proline. L-Proline + NADP+ <=> (S)-1-Pyrroline-5-carboxylate + NADPH + H+ (R01251, EC 1.5.1.2). Catalysed by pyrroline-5-carboxylate reductase: proC (KPL76_02765).

[GDP-Man biosynthesis, Fru-6P => GDP-Man (module M01000, complete in this genome)]
Step 1: D-Fructose 6-phosphate <=> D-Mannose 6-phosphate. D-Mannose 6-phosphate <=> D-Fructose 6-phosphate (R00772, EC 5.3.1.8). Catalysed by mannose-6-phosphate isomerase: manA (KPL76_06780).
Step 2: D-Mannose 6-phosphate <=> D-Mannose 1-phosphate (R01818, EC 5.4.2.8). Catalysed by phosphomannomutase: KPL76_06540.
Step 3: D-Mannose 1-phosphate <=> GDP-mannose. GTP + D-Mannose 1-phosphate <=> Diphosphate + GDP-mannose (R00885, EC 2.7.7.13). Catalysed by mannose-1-phosphate guanylyltransferase: KPL76_06475.

[Phosphate acetyltransferase-acetate kinase pathway, acetyl-CoA => acetate (module M00579, complete in this genome)]
Step 1: Acetyl-CoA <=> Acetyl phosphate. Acetyl-CoA + Orthophosphate <=> CoA + Acetyl phosphate (R00230, EC 2.3.1.8). Catalysed by phosphate acetyltransferase: pta (KPL76_05655).
Step 2: Acetyl phosphate <=> Acetate. ATP + Acetate <=> ADP + Acetyl phosphate (R00315, EC 2.7.2.1). Catalysed by acetate kinase: KPL76_05660.

[Proline degradation, proline => glutamate (module M00970, complete in this genome)]
Step 1: L-Proline <=> (S)-1-Pyrroline-5-carboxylate. L-Proline + Quinone <=> (S)-1-Pyrroline-5-carboxylate + Hydroquinone (R01253, EC 1.5.5.2). Catalysed by RHH-type transcriptional regulator, proline utilization regulon repressor / proline dehydrogenase / delta 1-pyrroline-5-carboxylate dehydrogenase: KPL76_04140, KPL76_07840.
Step 2: (S)-1-Pyrroline-5-carboxylate <=> L-Glutamate 5-semialdehyde. L-Glutamate 5-semialdehyde <=> (S)-1-Pyrroline-5-carboxylate + H2O (R03314). Non-enzymatic.
Step 3: L-Glutamate 5-semialdehyde <=> L-Glutamate. L-Glutamate 5-semialdehyde + NADP+ + H2O <=> L-Glutamate + NADPH + H+ (R13148, EC 1.2.1.88). Catalysed by RHH-type transcriptional regulator, proline utilization regulon repressor / proline dehydrogenase / delta 1-pyrroline-5-carboxylate dehydrogenase: KPL76_04140, KPL76_07840.

[beta-Oxidation (module M00087, partly present)]
Step 1: Palmitoyl-CoA <=> trans-Hexadec-2-enoyl-CoA. Palmitoyl-CoA + FAD <=> trans-Hexadec-2-enoyl-CoA + FADH2 (R01279, EC 1.3.3.6). Catalysed by acyl-CoA oxidase: KPL76_02285.
Step 2: trans-Hexadec-2-enoyl-CoA <=> (S)-3-Hydroxyhexadecanoyl-CoA. Reaction R04738. No gene is listed for this step.
Step 3: (S)-3-Hydroxyhexadecanoyl-CoA <=> 3-Oxopalmitoyl-CoA. (S)-3-Hydroxyhexadecanoyl-CoA + NAD+ <=> 3-Oxopalmitoyl-CoA + NADH + H+ (R04737, EC 1.1.1.35). Catalysed by 3-hydroxyacyl-CoA dehydrogenase: KPL76_00420.
Step 4: 3-Oxopalmitoyl-CoA <=> Tetradecanoyl-CoA + Acetyl-CoA. Tetradecanoyl-CoA + Acetyl-CoA <=> CoA + 3-Oxopalmitoyl-CoA (R03991, EC 2.3.1.16). Catalysed by acetyl-CoA acyltransferase: KPL76_03625, KPL76_11840.
Step 5: Tetradecanoyl-CoA <=> trans-Tetradec-2-enoyl-CoA. Tetradecanoyl-CoA + FAD <=> trans-Tetradec-2-enoyl-CoA + FADH2 (R03990, EC 1.3.3.6). Catalysed by acyl-CoA oxidase: KPL76_02285.
Step 6: trans-Tetradec-2-enoyl-CoA <=> (S)-3-Hydroxytetradecanoyl-CoA. Reaction R04740. No gene is listed for this step.
Step 7: (S)-3-Hydroxytetradecanoyl-CoA <=> 3-Oxotetradecanoyl-CoA. (S)-3-Hydroxytetradecanoyl-CoA + NAD+ <=> 3-Oxotetradecanoyl-CoA + NADH (R04739, EC 1.1.1.35). Catalysed by 3-hydroxyacyl-CoA dehydrogenase: KPL76_00420.
Step 8: 3-Oxotetradecanoyl-CoA <=> Lauroyl-CoA + Acetyl-CoA. Lauroyl-CoA + Acetyl-CoA <=> CoA + 3-Oxotetradecanoyl-CoA (R03858, EC 2.3.1.16). Catalysed by acetyl-CoA acyltransferase: KPL76_03625, KPL76_11840.
Step 9: Lauroyl-CoA <=> 2-trans-Dodecenoyl-CoA. Lauroyl-CoA + FAD <=> 2-trans-Dodecenoyl-CoA + FADH2 (R03857, EC 1.3.3.6). Catalysed by acyl-CoA oxidase: KPL76_02285.
Step 10: 2-trans-Dodecenoyl-CoA <=> (S)-3-Hydroxydodecanoyl-CoA. Reaction R04170. No gene is listed for this step.
Step 11: (S)-3-Hydroxydodecanoyl-CoA <=> 3-Oxododecanoyl-CoA. (S)-3-Hydroxydodecanoyl-CoA + NAD+ <=> 3-Oxododecanoyl-CoA + NADH + H+ (R04741, EC 1.1.1.35). Catalysed by 3-hydroxyacyl-CoA dehydrogenase: KPL76_00420.
Step 12: 3-Oxododecanoyl-CoA <=> Decanoyl-CoA + Acetyl-CoA. Decanoyl-CoA + Acetyl-CoA <=> CoA + 3-Oxododecanoyl-CoA (R04742, EC 2.3.1.16). Catalysed by acetyl-CoA acyltransferase: KPL76_03625, KPL76_11840.
Step 13: Decanoyl-CoA <=> trans-Dec-2-enoyl-CoA. Decanoyl-CoA + FAD <=> trans-Dec-2-enoyl-CoA + FADH2 (R04754, EC 1.3.3.6). Catalysed by acyl-CoA oxidase: KPL76_02285.
Step 14: trans-Dec-2-enoyl-CoA <=> (S)-Hydroxydecanoyl-CoA. Reaction R04744. No gene is listed for this step.
Step 15: (S)-Hydroxydecanoyl-CoA <=> 3-Oxodecanoyl-CoA. (S)-Hydroxydecanoyl-CoA + NAD+ <=> 3-Oxodecanoyl-CoA + NADH + H+ (R04743, EC 1.1.1.35). Catalysed by 3-hydroxyacyl-CoA dehydrogenase: KPL76_00420.
Step 16: 3-Oxodecanoyl-CoA <=> Octanoyl-CoA + Acetyl-CoA. Octanoyl-CoA + Acetyl-CoA <=> CoA + 3-Oxodecanoyl-CoA (R03778, EC 2.3.1.16). Catalysed by acetyl-CoA acyltransferase: KPL76_03625, KPL76_11840.
Step 17: Octanoyl-CoA <=> trans-Oct-2-enoyl-CoA. Octanoyl-CoA + FAD <=> trans-Oct-2-enoyl-CoA + FADH2 (R03777, EC 1.3.3.6). Catalysed by acyl-CoA oxidase: KPL76_02285.
Step 18: trans-Oct-2-enoyl-CoA <=> (S)-3-Hydroxyoctanoyl-CoA. Reaction R04746. No gene is listed for this step.
Step 19: (S)-3-Hydroxyoctanoyl-CoA <=> 3-Oxooctanoyl-CoA. (S)-3-Hydroxyoctanoyl-CoA + NAD+ <=> 3-Oxooctanoyl-CoA + NADH + H+ (R04745, EC 1.1.1.35). Catalysed by 3-hydroxyacyl-CoA dehydrogenase: KPL76_00420.
Step 20: 3-Oxooctanoyl-CoA <=> Hexanoyl-CoA + Acetyl-CoA. Hexanoyl-CoA + Acetyl-CoA <=> CoA + 3-Oxooctanoyl-CoA (R04747, EC 2.3.1.16). Catalysed by acetyl-CoA acyltransferase: KPL76_03625, KPL76_11840.
Step 21: Hexanoyl-CoA <=> trans-Hex-2-enoyl-CoA. Hexanoyl-CoA + FAD <=> trans-Hex-2-enoyl-CoA + FADH2 (R04751, EC 1.3.3.6). Catalysed by acyl-CoA oxidase: KPL76_02285.
Step 22: trans-Hex-2-enoyl-CoA <=> (S)-Hydroxyhexanoyl-CoA. Reaction R04749. No gene is listed for this step.
Step 23: (S)-Hydroxyhexanoyl-CoA <=> 3-Oxohexanoyl-CoA. (S)-Hydroxyhexanoyl-CoA + NAD+ <=> 3-Oxohexanoyl-CoA + NADH + H+ (R04748, EC 1.1.1.35). Catalysed by 3-hydroxyacyl-CoA dehydrogenase: KPL76_00420.
Step 24: 3-Oxohexanoyl-CoA <=> Butanoyl-CoA + Acetyl-CoA. Acetyl-CoA + Butanoyl-CoA <=> CoA + 3-Oxohexanoyl-CoA (R01177, EC 2.3.1.16, 2.3.1.9). Catalysed by acetyl-CoA C-acetyltransferase: KPL76_01435, KPL76_14515; acetyl-CoA acyltransferase: KPL76_03625, KPL76_11840.
Step 25: Butanoyl-CoA <=> Crotonoyl-CoA. Butanoyl-CoA + FAD <=> FADH2 + Crotonoyl-CoA (R01175, EC 1.3.3.6). Catalysed by acyl-CoA oxidase: KPL76_02285.
Step 26: Crotonoyl-CoA <=> (S)-3-Hydroxybutanoyl-CoA. (S)-3-Hydroxybutanoyl-CoA <=> Crotonoyl-CoA + H2O (R03026, EC 4.2.1.150). Catalysed by short-chain-enoyl-CoA hydratase: KPL76_03110.
Step 27: (S)-3-Hydroxybutanoyl-CoA <=> Acetoacetyl-CoA. (S)-3-Hydroxybutanoyl-CoA + NAD+ <=> Acetoacetyl-CoA + NADH + H+ (R01975, EC 1.1.1.35). Catalysed by 3-hydroxyacyl-CoA dehydrogenase: KPL76_00420.
Step 28: Acetoacetyl-CoA <=> Acetyl-CoA. 2 Acetyl-CoA <=> CoA + Acetoacetyl-CoA (R00238, EC 2.3.1.16, 2.3.1.9). Catalysed by acetyl-CoA C-acetyltransferase: KPL76_01435, KPL76_14515; acetyl-CoA acyltransferase: KPL76_03625, KPL76_11840.

[De novo purine biosynthesis, PRPP + glutamine => IMP (module M00048, partly present)]
Step 1: 5-Phospho-alpha-D-ribose 1-diphosphate + L-Glutamine <=> 5-Phosphoribosylamine. 5-Phosphoribosylamine + Diphosphate + L-Glutamate <=> L-Glutamine + 5-Phospho-alpha-D-ribose 1-diphosphate + H2O (R01072, EC 2.4.2.14). Catalysed by amidophosphoribosyltransferase: purF (KPL76_05385).
Step 2: 5-Phosphoribosylamine <=> 5'-Phosphoribosylglycinamide. ATP + 5-Phosphoribosylamine + Glycine <=> ADP + Orthophosphate + 5'-Phosphoribosylglycinamide (R04144, EC 6.3.4.13). Catalysed by phosphoribosylamine---glycine ligase: purD (KPL76_05395).
Step 3: 5'-Phosphoribosylglycinamide <=> 5'-Phosphoribosyl-N-formylglycinamide. 10-Formyltetrahydrofolate + 5'-Phosphoribosylglycinamide <=> Tetrahydrofolate + 5'-Phosphoribosyl-N-formylglycinamide (R04325, EC 2.1.2.2). Catalysed by phosphoribosylglycinamide formyltransferase 1: KPL76_00580.
Step 4: 5'-Phosphoribosyl-N-formylglycinamide <=> 2-(Formamido)-N1-(5'-phosphoribosyl)acetamidine. ATP + 5'-Phosphoribosyl-N-formylglycinamide + L-Glutamine + H2O <=> ADP + Orthophosphate + 2-(Formamido)-N1-(5'-phosphoribosyl)acetamidine + L-Glutamate (R04463, EC 6.3.5.3). Catalysed by phosphoribosylformylglycinamidine synthase subunit PurS: purS (KPL76_05350); phosphoribosylformylglycinamidine synthase subunit PurQ / glutaminase: purQ (KPL76_05345); phosphoribosylformylglycinamidine synthase subunit PurL: purL (KPL76_05335).
Step 5: 2-(Formamido)-N1-(5'-phosphoribosyl)acetamidine <=> Aminoimidazole ribotide. ATP + 2-(Formamido)-N1-(5'-phosphoribosyl)acetamidine <=> ADP + Orthophosphate + Aminoimidazole ribotide (R04208, EC 6.3.3.1). Catalysed by phosphoribosylformylglycinamidine cyclo-ligase: purM (KPL76_05390).
Step 6: Aminoimidazole ribotide <=> 5-Carboxyamino-1-(5-phospho-D-ribosyl)imidazole. ATP + Aminoimidazole ribotide + HCO3- <=> ADP + Orthophosphate + 5-Carboxyamino-1-(5-phospho-D-ribosyl)imidazole (R07404, EC 6.3.4.18). Catalysed by 5-(carboxyamino)imidazole ribonucleotide synthase: KPL76_06620.
Step 7: 5-Carboxyamino-1-(5-phospho-D-ribosyl)imidazole <=> 1-(5-Phospho-D-ribosyl)-5-amino-4-imidazolecarboxylate (R07405, EC 5.4.99.18). Catalysed by 5-(carboxyamino)imidazole ribonucleotide mutase: purE (KPL76_06625).
Step 8: 1-(5-Phospho-D-ribosyl)-5-amino-4-imidazolecarboxylate <=> 1-(5'-Phosphoribosyl)-5-amino-4-(N-succinocarboxamide)-imidazole. Reaction R04591. No gene is listed for this step.
Step 9: 1-(5'-Phosphoribosyl)-5-amino-4-(N-succinocarboxamide)-imidazole <=> 1-(5'-Phosphoribosyl)-5-amino-4-imidazolecarboxamide. 1-(5'-Phosphoribosyl)-5-amino-4-(N-succinocarboxamide)-imidazole <=> Fumarate + 1-(5'-Phosphoribosyl)-5-amino-4-imidazolecarboxamide (R04559, EC 4.3.2.2). Catalysed by adenylosuccinate lyase: purB.
Step 10: 1-(5'-Phosphoribosyl)-5-amino-4-imidazolecarboxamide <=> 1-(5'-Phosphoribosyl)-5-formamido-4-imidazolecarboxamide. 10-Formyltetrahydrofolate + 1-(5'-Phosphoribosyl)-5-amino-4-imidazolecarboxamide <=> Tetrahydrofolate + 1-(5'-Phosphoribosyl)-5-formamido-4-imidazolecarboxamide (R04560, EC 2.1.2.3). Catalysed by phosphoribosylaminoimidazolecarboxamide formyltransferase / IMP cyclohydrolase: purH (KPL76_00575).
Step 11: 1-(5'-Phosphoribosyl)-5-formamido-4-imidazolecarboxamide <=> IMP. IMP + H2O <=> 1-(5'-Phosphoribosyl)-5-formamido-4-imidazolecarboxamide (R01127, EC 3.5.4.10). Catalysed by phosphoribosylaminoimidazolecarboxamide formyltransferase / IMP cyclohydrolase: purH.

[Heme biosynthesis, plants and bacteria, glutamate => heme (module M00121, partly present)]
Step 1: L-Glutamate <=> L-Glutamyl-tRNA(Glu). tRNA(Glu) + L-Glutamate + ATP <=> L-Glutamyl-tRNA(Glu) + Diphosphate + AMP (R05578, EC 6.1.1.17). Catalysed by glutamyl-tRNA synthetase: KPL76_07085.
Step 2: L-Glutamyl-tRNA(Glu) <=> (S)-4-Amino-5-oxopentanoate. L-Glutamyl-tRNA(Glu) + NADPH + H+ <=> (S)-4-Amino-5-oxopentanoate + tRNA(Glu) + NADP+ (R04109, EC 1.2.1.70). Catalysed by glutamyl-tRNA reductase: KPL76_04785.
Step 3: (S)-4-Amino-5-oxopentanoate <=> 5-Aminolevulinate. 5-Aminolevulinate <=> (S)-4-Amino-5-oxopentanoate (R02272, EC 5.4.3.8). Catalysed by glutamate-1-semialdehyde 2,1-aminomutase: KPL76_04155, KPL76_04840.
Step 4: 5-Aminolevulinate <=> Porphobilinogen. 2 5-Aminolevulinate <=> Porphobilinogen + 2 H2O (R00036, EC 4.2.1.24). Catalysed by porphobilinogen synthase: hemB (KPL76_04835).
Step 5: Porphobilinogen <=> Hydroxymethylbilane. 4 Porphobilinogen + H2O <=> Hydroxymethylbilane + 4 Ammonia (R00084, EC 2.5.1.61). Catalysed by hydroxymethylbilane synthase: hemC (KPL76_04825).
Step 6: Hydroxymethylbilane <=> Uroporphyrinogen III. Hydroxymethylbilane <=> Uroporphyrinogen III + H2O (R03165, EC 4.2.1.75). Catalysed by uroporphyrinogen-III synthase: KPL76_04830.
Step 7: Uroporphyrinogen III <=> Coproporphyrinogen III. Uroporphyrinogen III <=> Coproporphyrinogen III + 4 CO2 (R03197, EC 4.1.1.37). Catalysed by uroporphyrinogen decarboxylase: hemE (KPL76_04790).
Step 8: Coproporphyrinogen III <=> Protoporphyrinogen IX. Reaction R03220 or R06895. No gene is listed for this step.
Step 9: Protoporphyrinogen IX <=> Protoporphyrin. Protoporphyrinogen IX + 3 Oxygen <=> Protoporphyrin + 3 Hydrogen peroxide (R03222, EC 1.3.3.4). Catalysed by protoporphyrinogen/coproporphyrinogen III oxidase: KPL76_04795.
Step 10: Protoporphyrin <=> Heme. Protoporphyrin + Fe2+ <=> Heme + 2 H+ (R00310, EC 4.98.1.1). Catalysed by protoporphyrin/coproporphyrin ferrochelatase: KPL76_04820.

[Reductive citrate cycle (Arnon-Buchanan cycle) (module M00173, partly present)]
Step 1: Acetyl-CoA <=> Pyruvate. Reaction R01196 or R10866. No gene is listed for this step.
Step 2: Pyruvate <=> Phosphoenolpyruvate. ATP + Pyruvate + H2O <=> AMP + Phosphoenolpyruvate + Orthophosphate (R00199, EC 2.7.9.2). Catalysed by pyruvate, water dikinase: KPL76_03410, KPL76_03415.
Step 3: Phosphoenolpyruvate <=> Oxaloacetate. Orthophosphate + Oxaloacetate <=> H2O + Phosphoenolpyruvate + CO2 (R00345, EC 4.1.1.31). Catalysed by phosphoenolpyruvate carboxylase: KPL76_13155.
